Biosynthesis of unsaturated fatty acids - Citrobacter amalonaticus FDAARGOS_165
KEGG pathway caf01040
Organism: Citrobacter amalonaticus FDAARGOS_165 (Prokaryotes > Bacteria > Enterobacteria > Citrobacter)
Genes are placed on KEGG's reference pathway by orthology. The organism may not use every step.
Only part of this genome's gene assignments is listed here.
Class: Metabolism > Lipid metabolism

Reactions
- Palmitoyl-CoA => Hexadecanoic acid. Palmitoyl-CoA + H2O <=> CoA + Hexadecanoic acid (R01274, EC 3.1.2.2, 3.1.2.20, 3.1.2.-). Catalysed by acyl-CoA thioesterase I: AL524_20400; acyl-CoA thioesterase II: AL524_20640.
